One subsystem of Path2Models BMID000000141776, a genome-scale metabolic model of Erwinia billingiae (strain Eb661): 32 reactions and 44 genes.
The model assigns no subsystems; reactions are grouped by the KEGG pathway of their KEGG reaction, so a group may be only a fragment of its pathway. Arrows are two-way because the pipeline did not curate directions.

reaction | equation | compartment | EC | gene rule | PMID
alpha-D-Glucose 6-phosphate ketol-isomerase | beta-D-fructofuranose 6-phosphate(2-) ⇌ alpha-D-glucose 6-phosphate(2-) | intracellular | 5.3.1.9 | pgi [EbC_02990] or MetaCyc_GHYX_327_MONOMER | -
alpha-D-Glucose 1-phosphate 1,6-phosphomutase | alpha-D-glucose 6-phosphate(2-) ⇌ alpha-D-glucose 1-phosphate(2-) | intracellular | 5.4.2.10, 5.4.2.2, 5.4.2.5, 5.4.2.6, 5.4.2.8 | pgm [EbC_12800] or MetaCyc_GHYX_1331_MONOMER | -
UTP:alpha-D-glucose-1-phosphate uridylyltransferase | H(+) + diphosphate(3-) + UDP-D-glucose(2-) ⇌ H(+) + UTP (3-) + alpha-D-glucose 1-phosphate(2-) | intracellular | 2.7.7.9 | galU [EbC_24060] or galF [EbC_29300] or MetaCyc_GHYX_2468_MONOMER or MetaCyc_GHYX_2998_MONOMER | -
UDP-glucose glucophosphohydrolase | H2O + UDP-D-glucose(2-) ⇌ 2 H(+) + UMP(2-) + alpha-D-glucose 1-phosphate(2-) | intracellular | 3.6.1.45, 3.6.1.8, 3.6.1.9 | mazG [EbC_35460] | -
ATP:alpha-D-glucose-1-phosphate adenylyltransferase | H(+) + ATP + alpha-D-glucose 1-phosphate(2-) ⇌ diphosphate(3-) + ADP-D-glucose | intracellular | 2.7.7.27 | glgC [EbC_42210] or MetaCyc_GHYX_4318_MONOMER | -
ADP-glucose:1,4-alpha-D-glucan 4-alpha-D-glucosyltransferase | linear maltodextrin + ADP ⇌ ADP-D-glucose + linear maltodextrin | intracellular | 2.4.1.21 | glgA [EbC_42200] | -
1,4-alpha-D-Glucan:1,4-alpha-D-glucan 6-alpha-D-(1,4-alpha-D-glucano)-transferase | linear maltodextrin ⇌ starch | intracellular | 2.4.1.18 | glgB [EbC_42230] | -
1,4-alpha-D-Glucan glucanohydrolase | starch ⇌ starch + H2O | intracellular | 3.2.1.1 | amyA [EbC_26420] | -
1,4-alpha-D-Glucan:orthophosphate alpha-D-glucosyltransferase | linear maltodextrin + alpha-D-glucose 1-phosphate(2-) ⇌ starch + phosphate | intracellular | 2.4.1.1 | malP [EbC_42140] or glgP [EbC_42190] or malP [EbC_44720] | -
R09995 | alpha,alpha-trehalose ⇌ starch | intracellular | - | treY [EbC_21430] or glgX [EbC_21440] or glgX [EbC_42220] | -
1,4-alpha-D-Glucan:1,4-alpha-D-glucan 4-alpha-D-glycosyltransferase | maltose ⇌ D-glucopyranose + linear maltodextrin | intracellular | 2.4.1.25 | malQ [EbC_42130] or malQ [EbC_44710] or EBC_RS24550 [EbC_45810] | -
alpha,alpha-trehalose glucohydrolase | alpha,alpha-trehalose + H2O ⇌ 2 D-glucopyranose | intracellular | 3.2.1.28 | EBC_RS03445 [EbC_03830] or treA [EbC_17190] | -
alpha,alpha-Trehalose-6-phosphate phosphoglucohydrolase | H2O + alpha,alpha-trehalose 6-phosphate(2-) ⇌ D-glucopyranose + beta-D-glucose 6-phosphate(2-) | intracellular | 3.2.1.122, 3.2.1.93 | EBC_RS21590 [EbC_39790] | -
beta-D-Glucose 1-phosphate 1,6-phosphomutase | beta-D-glucose 1-phosphate(2-) ⇌ beta-D-glucose 6-phosphate(2-) | intracellular | 5.4.2.6 | - | -
sucrose:phosphate alpha-D-glucosyltransferase | sucrose + phosphate ⇌ beta-D-fructofuranose + alpha-D-glucose 1-phosphate(2-) | intracellular | 2.4.1.7 | EBC_RS22735 [EbC_42080] or MetaCyc_GHYX_4305_MONOMER | -
ATP:D-fructose 6-phosphotransferase | H(+) + ADP + beta-D-fructofuranose 6-phosphate(2-) ⇌ beta-D-fructofuranose + ATP | intracellular | 2.7.1.1, 2.7.1.4 | mak [EbC_09560] | -
sucrose alpha-glucohydrolase | sucrose + H2O ⇌ beta-D-fructofuranose + alpha-D-glucose | intracellular | 3.2.1.20, 3.2.1.21, 3.2.1.22, 3.2.1.26, 3.2.1.48 | EBC_RS24550 [EbC_45810] | -
ATP:alpha-D-glucose 6-phosphotransferase | H(+) + alpha-D-glucose 6-phosphate(2-) + ADP ⇌ ATP + alpha-D-glucose | intracellular | 2.7.1.1, 2.7.1.2 | glk [EbC_32510] or EBC_RS23305 [EbC_43300] or MetaCyc_GHYX_1992_MONOMER | -
D-Glucoside glucohydrolase | H2O + D-glucoside ⇌ a primary alcohol + alpha-D-glucose | intracellular | 3.2.1.21 | bglX [EbC_13760] or EBC_RS20905 [EbC_38390] | -
maltose glucohydrolase | maltose + H2O ⇌ 2 alpha-D-glucose | intracellular | 3.2.1.20 | EBC_RS24550 [EbC_45810] or malQ [EbC_42130] or malQ [EbC_44710] | -
alpha-D-Glucose 6-phosphate phosphohydrolase | H2O + alpha-D-glucose 6-phosphate(2-) ⇌ phosphate + alpha-D-glucose | intracellular | 3.1.3.9 | glk [EbC_32510] or EBC_RS23305 [EbC_43300] | -
D-Glucose-1-phosphate:D-glucose-1-phosphate 6-phosphotransferase | alpha-D-glucose 1,6-bisphosphate(4-) + alpha-D-glucose ⇌ 2 alpha-D-glucose 1-phosphate(2-) | intracellular | 2.7.1.41 | agp [EbC_15550] | -
UDPglucose:D-glucose-6-phosphate 1-alpha-D-glucosyltransferase | H(+) + UDP + alpha,alpha-trehalose 6-phosphate(2-) ⇌ alpha-D-glucose 6-phosphate(2-) + UDP-D-glucose(2-) | intracellular | 2.4.1.15 | otsA [EbC_25430] or MetaCyc_GHYX_2606_MONOMER | -
UDP-glucose:NAD+ 6-oxidoreductase | H2O + UDP-D-glucose(2-) + 2 NAD(+) ⇌ 3 H(+) + 2 NADH(2-) + UDP-alpha-D-glucuronate(3-) | intracellular | 1.1.1.22 | EBC_RS13780 [EbC_24050] or MetaCyc_GHYX_2467_MONOMER | -
UDP-glucuronate 4-epimerase | UDP-alpha-D-galacturonate ⇌ UDP-alpha-D-glucuronate(3-) | intracellular | 5.1.3.6 | EBC_RS13775 [EbC_24040] | -
UDP-glucose:glycogen 4-alpha-D-glucosyltransferase | UDP + Cellulose ⇌ UDP-D-glucose(2-) + Cellulose | intracellular | 2.4.1.12 | bcsA [EbC_43920] or bcsA [EbC_44020] | -
1,4-beta-D-Glucan glucohydrolase | H2O + Cellulose ⇌ beta-D-glucose + Cellulose | intracellular | 3.2.1.21 | bglX [EbC_13760] or EBC_RS20905 [EbC_38390] | -
cellobiose glucohydrolase | H2O + cellobiose ⇌ 2 beta-D-glucose | intracellular | 3.2.1.21 | bglX [EbC_13760] or EBC_RS20905 [EbC_38390] | -
1,4-(1,3;1,4)-beta-D-Glucan 4-glucanohydrolase | H2O + Cellulose ⇌ cellobiose + Cellulose | intracellular | 3.2.1.4, 3.2.1.91 | EBC_RS23645 [EbC_43980] | -
Trehalose-6-phosphate phosphohydrolase | H2O + alpha,alpha-trehalose 6-phosphate(2-) ⇌ alpha,alpha-trehalose + phosphate | intracellular | 3.1.3.12 | otsB [EbC_25440] or MetaCyc_GHYX_2607_MONOMER | -
R02780 | 2 H(+) + alpha,alpha-trehalose 6-phosphate(2-) + Protein histidine ⇌ alpha,alpha-trehalose + Protein N(pi)-phospho-L-histidine | intracellular | 2.7.1.69 | crr [EbC_32760] | -
Protein-N(pai)-phosphohistidine:sugar N(pai)-phosphotransferase | 2 H(+) + maltose 6'-phosphate(2-) + Protein histidine ⇌ maltose + Protein N(pi)-phospho-L-histidine | intracellular | 2.7.1.69 | malX [EbC_19700] or EBC_RS13510 [EbC_23460] or crr [EbC_32760] | -

Subsystem: Starch and sucrose metabolism